One subsystem of EMBL GEMs Haemophilus sputorum CCUG 13788, a genome-scale metabolic model of Haemophilus sputorum CCUG 13788: 7 reactions and 5 genes.
The model file names no subsystems; reactions are grouped by the subsystem or pathway that their identifiers have in BiGG, VMH, KEGG or MetaCyc, so a group may be only a fragment of its pathway.

reaction | equation | compartment | EC | gene rule | PMID
Glycolaldehyde dehydrogenase | Glycolaldehyde + H2O + Nicotinamide adenine dinucleotide → Glycolate + 2 H+ + Nicotinamide adenine dinucleotide - reduced | cytosol | 1.2.1.21 | WP_007526342.1 | -
Methylenetetrahydrofolate dehydrogenase (NADP) | 5,10-Methylenetetrahydrofolate + Nicotinamide adenine dinucleotide phosphate ⇌ 5,10-Methenyltetrahydrofolate + Nicotinamide adenine dinucleotide phosphate - reduced | cytosol | 1.5.1.5 | WP_010129377.1 | -
Methenyltetrahydrofolate cyclohydrolase | H2O + 5,10-Methenyltetrahydrofolate ⇌ 10-Formyltetrahydrofolate + H+ | cytosol | 3.5.4.9 | WP_010129377.1 | -
Tetrahydrofolate aminomethyltransferase | H2O + 5,10-Methenyltetrahydrofolate → 5-Formyltetrahydrofolate + H+ | cytosol | 2.1.2.10 | WP_007525974.1 | -
Aminomethyltransferase | 5-Formyltetrahydrofolate + H+ → H2O + 5,10-Methenyltetrahydrofolate | cytosol | 2.1.2.10 | WP_010130024.1 | -
5,10-methylenetetrahydrofolate reductase (NADH) | 2 H+ + 5,10-Methylenetetrahydrofolate + Nicotinamide adenine dinucleotide - reduced → 5-Methyltetrahydrofolate + Nicotinamide adenine dinucleotide | cytosol | 1.5.1.20 | WP_007523366.1 | -
5,10-methylenetetrahydrofolate reductase (NADH) | H+ + 5,10-Methylenetetrahydrofolate + Nicotinamide adenine dinucleotide - reduced → 5-Methyltetrahydrofolate + Nicotinamide adenine dinucleotide | cytosol | 1.5.1.20 | WP_007523366.1 | -

Genes: WP_010130024.1, WP_007526342.1, WP_010129377.1, WP_007523366.1, WP_007525974.1

Subsystem: Folate Metabolism